Thiamine metabolism in an organism or community that the file does not name
Subsystem of bin2.mdl (vicru93/Community-scale-metabolic-modelling-in-AD), a genome-scale metabolic model of an organism or community that the file does not name. It holds 4 reactions and 8 genes.
The model file names no subsystems; reactions are grouped by the subsystem or pathway that their identifiers have in BiGG, VMH, KEGG or MetaCyc, so a group may be only a fragment of its pathway.

1. ATP:4-methyl-5-(2-hydroxyethyl)-thiazole 2-phosphotransferase, EC 2.7.1.50
   ATP + 4-Methyl-5--2-hydroxyethyl-thiazole → ADP + H+ + 4-Methyl-5--2-phosphoethyl-thiazole  (cytosol)
   Genes: bin2_SPAdes_re-assembly_contigs.fa_assembly.RAST.CDS.3174 and bin2_SPAdes_re-assembly_contigs.fa_assembly.RAST.CDS.3174_mRNA

2. 2-methyl-4-amino-5-hydroxymethylpyrimidine-diphosphate:4-methyl-5-(2-phosphoethyl)-thiazole 2-methyl-4-aminopyridine-5-methenyltransferase, EC 2.5.1.3
   4-Methyl-5--2-phosphoethyl-thiazole + 4-Amino-2-methyl-5-diphosphomethylpyrimidine → PPi + Thiamine phosphate  (cytosol)
   Genes: bin2_SPAdes_re-assembly_contigs.fa_assembly.RAST.CDS.2995 and bin2_SPAdes_re-assembly_contigs.fa_assembly.RAST.CDS.2995_mRNA

3. thiamine-phosphate diphosphorylase, EC 2.5.1.3
   2 H+ + 4-Amino-2-methyl-5-diphosphomethylpyrimidine + 2-(2-Carboxy-4-methylthiazol-5-yl)ethyl phosphate → CO2 + PPi + Thiamine phosphate  (cytosol)
   Genes: bin2_SPAdes_re-assembly_contigs.fa_assembly.RAST.CDS.2995 and bin2_SPAdes_re-assembly_contigs.fa_assembly.RAST.CDS.2995_mRNA

4. thiC (gene name), EC 4.1.99.17
   S-Adenosyl-L-methionine + AIR → Formate + L-Methionine + H+ + CO + 4-Amino-5-phosphomethyl-2-methylpyrimidine + 5'-Deoxyadenosine  (cytosol)
   Genes: bin2_SPAdes_re-assembly_contigs.fa_assembly.RAST.CDS.2411_mRNA and bin2_SPAdes_re-assembly_contigs.fa_assembly.RAST.CDS.2411 and bin2_SPAdes_re-assembly_contigs.fa_assembly.RAST.CDS.791_mRNA and bin2_SPAdes_re-assembly_contigs.fa_assembly.RAST.CDS.791